Glycine and Serine Metabolism in Campylobacter curvus 525 92
Subsystem of EMBL GEMs Campylobacter curvus 525 92, a genome-scale metabolic model of Campylobacter curvus 525 92. It holds 9 reactions and 8 genes.
The model file names no subsystems; reactions are grouped by the subsystem or pathway that their identifiers have in BiGG, VMH, KEGG or MetaCyc, so a group may be only a fragment of its pathway.

1. Alanine glyoxylate aminotransferase  irreversible (AGTi), EC 2.6.1.44
   L-Alanine + Glyoxylate ⇌ Glycine + Pyruvate  (cytosol)

2. Glycine hydroxymethyltransferase, reversible (GHMT2r), EC 2.1.2.1
   L-Serine + 5,6,7,8-Tetrahydrofolate ⇌ Glycine + H2O + 5,10-Methylenetetrahydrofolate  (cytosol)
   Genes: WP_011991977.1

3. D-serine dehydrogenase (DSERDHr)
   NADP+ + D-Serine ⇌ 2-Aminomalonate semialdehyde + H+ + NADPH  (cytosol)
   Genes: WP_009649379.1

4. L-serine dehydrogenase (LSERDHr), EC 1.1.1.276
   NADP+ + L-Serine ⇌ 2-Aminomalonate semialdehyde + H+ + NADPH  (cytosol)
   Genes: WP_009649379.1 or WP_011991633.1

5. Phosphoglycerate dehydrogenase (PGCD), EC 1.1.1.95
   3-Phospho-D-glycerate + NAD+ → 3-Phosphohydroxypyruvate + H+ + NADH  (cytosol)
   Genes: WP_009649452.1 and WP_011992033.1

6. Phosphoserine transaminase (PSERT), EC 2.6.1.52
   3-Phosphohydroxypyruvate + L-Glutamate → 2-Oxoglutarate + O-Phospho-L-serine  (cytosol)
   Genes: WP_011992667.1

7. Phosphoserine phosphatase (L-serine) (PSP_L), EC 3.1.3.3
   H2O + O-Phospho-L-serine → Phosphate + L-Serine  (cytosol)
   Genes: WP_009650866.1

8. L-serine deaminase (SERD_L), EC 4.3.1.19
   L-Serine → Ammonium + Pyruvate  (cytosol)
   Genes: WP_011992199.1

9. L-threonine dehydrogenase (THRD), EC 1.1.1.103
   NAD+ + L-Threonine → L-2-Amino-3-oxobutanoate + H+ + NADH  (cytosol)